Core_model_1_0_0_alpha (Subasree514/Flux_Simulations): L-proline biosynthesis I (from L-glutamate)
Organism: an organism or community that the file does not name
6 reactions.

reaction | equation | compartment | EC | gene rule | PMID
GLUTKIN_RXN_c: GLUTKIN-RXN:Glutamate 5-kinase | ATP + L-Glutamate -> L-GLUTAMATE-5-P + ADP | cytoplasm | 2.7.2.11 | - | -
GLUTSEMIALDEHYDROG_RXN_c: GLUTSEMIALDEHYDROG-RXN | H+ + NADPH + L-GLUTAMATE-5-P -> Pi + L-GLUTAMATE-GAMMA-SEMIALDEHYDE_c + NADP | cytoplasm | 1.2.1.41 | - | -
SPONTPRO_RXN_c: SPONTPRO-RXN:NIL | L-GLUTAMATE-GAMMA-SEMIALDEHYDE_c <-> L-DELTA1-PYRROLINE-5-CARBOXYLATE_c + H2O | cytoplasm | - | - | -
PYRROLINECARBREDUCT_RXN_NADP_c: PYRROLINECARBREDUCT-RXN:Pyrroline-5-carboxylate reductase | H+ + NADPH + L-DELTA1-PYRROLINE-5-CARBOXYLATE_c -> NADP + L-Proline | cytoplasm | 1.5.1.2 | - | -
PYRROLINECARBREDUCT_RXN_NAD_c: PYRROLINECARBREDUCT-RXN:Pyrroline-5-carboxylate reductase | H+ + NADH + L-DELTA1-PYRROLINE-5-CARBOXYLATE_c -> NAD + L-Proline | cytoplasm | 1.5.1.2 | - | -
SPONTPRO_RXN_m: SPONTPRO-RXN:NIL | L GLUTAMATE GAMMA SEMIALDEHYDE <-> H+ + L-DELTA-PYRROLINE_5-CARBOXYLATE + H2O | mitochondrion | - | - | -